Cardiolipin Biosynthesis CL(10:0/i-20:0/i-22:0/i-24:0) (SMP0182351, PW184043)

Organism: Homo sapiens
Category: Metabolite Pathway / Metabolic

Summary:
Cardiolipin (CL) is an important component of the inner mitochondrial membrane where it constitutes about 20% of the total lipid composition. It is essential for the optimal function of numerous enzymes that are involved in mitochondrial energy metabolism (Wikipedia). Cardiolipin biosynthesis occurs mainly in the mitochondria, but there also exists an alternative synthesis route for CDP-diacylglycerol that takes place in the endoplasmic reticulum. This second route may supplement this pathway. All membrane-localized enzymes are coloured dark green in the image. First, dihydroxyacetone phosphate (or glycerone phosphate) from glycolysis is used by the cytosolic enzyme glycerol-3-phosphate dehydrogenase [NAD(+)] to synthesize sn-glycerol 3-phosphate. Second, the mitochondrial outer membrane enzyme glycerol-3-phosphate acyltransferase esterifies an acyl-group to the sn-1 position of sn-glycerol 3-phosphate to form 1-acyl-sn-glycerol 3-phosphate (lysophosphatidic acid or LPA). Third, the enzyme 1-acyl-sn-glycerol-3-phosphate acyltransferase converts LPA into phosphatidic acid (PA or 1,2-diacyl-sn-glycerol 3-phosphate) by esterifying an acyl-group to the sn-2 position of the glycerol backbone. PA is then transferred to the inner mitochondrial membrane to continue cardiolipin synthesis. Fourth, magnesium-dependent phosphatidate cytidylyltransferase catalyzes the conversion of PA into CDP-diacylglycerol. Fifth, CDP-diacylglycerol--glycerol-3-phosphate 3-phosphatidyltransferase synthesizes phosphatidylglycerophosphate (PGP). Sixth, phosphatidylglycerophosphatase and protein-tyrosine phosphatase dephosphorylates PGP to form phosphatidylglycerol (PG). Last, cardiolipin synthase catalyzes the synthesis of cardiolipin by transferring a phosphatidyl group from a second CDP-diacylglycerol to PG. It requires a divalent metal cation cofactor.

Reactions among these elements:
1. Dihydroxyacetone phosphate + NADH => Glycerol 3-phosphate + NAD; enzyme: Glycerol-3-phosphate dehydrogenase [NAD(+)], cytoplasmic (GPD1)
2. Decanoyl-CoA + Glycerol 3-phosphate => Coenzyme A + LysoPA(10:0/0:0); enzyme: Glycerol-3-phosphate acyltransferase (GPAM), glycerol-3-phosphate acyltransferase
3. LysoPA(10:0/0:0) + Isoeicosanoyl-CoA => Coenzyme A + PA(10:0/i-20:0); enzyme: 1-Acyl-sn-glycerol-3-phosphate acyltransferase epsilon

Proteins:
Glycerol-3-phosphate dehydrogenase [NAD(+)], cytoplasmic (GPD1, P21695); 1-Acyl-sn-glycerol-3-phosphate acyltransferase epsilon (AGPAT5, Q9NUQ2); Phosphatidate cytidylyltransferase 2 (CDS2, O95674); CDP-diacylglycerol--glycerol-3-phosphate 3-phosphatidyltransferase, mitochondrial (PGS1, Q32NB8); Phosphatidylglycerophosphatase and protein-tyrosine phosphatase 1 (PTPMT1, Q8WUK0); Cardiolipin synthase (CRLS1, Q9UJA2); Glycerol-3-phosphate acyltransferase

Genes in the diagram:
GPAM

Metabolites:
CDP-DG(i-22:0/i-24:0); Coenzyme A; Cytidine monophosphate; Cytidine triphosphate; Decanoyl-CoA; Dihydroxyacetone phosphate; Glycerol 3-phosphate; Hydrogen Ion; Isoeicosanoyl-CoA; LysoPA(10:0/0:0); NAD; NADH; PA(10:0/i-20:0); PG(16:0/16:0); Phosphate; Pyrophosphate; Water

References:
PMID 16678169, PMID 21173190, PMID 22409430, PMID 18238778, PMID 16460752, PMID 24549054, PMID 7772607, PMID 14702039, PMID 17974005